Folate biosynthesis in Haemophilus influenzae (strain R2866)
Subsystem of Path2Models BMID000000142596, a genome-scale metabolic model of Haemophilus influenzae (strain R2866). It holds 25 reactions and 15 genes.
The model assigns no subsystems; reactions are grouped by the KEGG pathway of their KEGG reaction, so a group may be only a fragment of its pathway. Arrows are two-way because the pipeline did not curate directions.

1. dihydrofolate:NAD+ oxidoreductase (MNXR14999_i), EC 1.5.1.3
   H(+) + NADH(2-) + folate ⇌ dihydrofolate(2-) + NAD(+)  (intracellular)
   Genes: R2866_1483

2. 5,6,7,8-tetrahydrofolate:NAD+ oxidoreductase (MNXR14705_i), EC 1.5.1.3
   H(+) + NADH(2-) + dihydrofolate(2-) ⇌ (6S)-5,6,7,8-tetrahydrofolate + NAD(+)  (intracellular)
   Genes: R2866_1483

3. 5,6,7,8-tetrahydrofolate:NAD+ oxidoreductase (MNXR14706_i), EC 1.5.1.3
   2 H(+) + 2 NADH(2-) + folate ⇌ (6S)-5,6,7,8-tetrahydrofolate + 2 NAD(+)  (intracellular)
   Genes: R2866_1483

4. 5,6,7,8-tetrahydrofolate:NADP+ oxidoreductase (MNXR1561_i), EC 1.5.1.3
   H(+) + dihydrofolate(2-) + NADPH ⇌ NADP(+) + (6S)-5,6,7,8-tetrahydrofolate  (intracellular)
   Genes: R2866_1483

5. dihydrofolate:NADP+ oxidoreductase (MNXR2269_i), EC 1.5.1.3
   H(+) + NADPH + folate ⇌ dihydrofolate(2-) + NADP(+)  (intracellular)
   Genes: R2866_1483

6. 7,8-dihydropteroate:L-glutamate ligase (ADP-forming) (MNXR32670_i), EC 6.3.2.12, 6.3.2.17
   H(+) + dihydrofolate(2-) + ADP + phosphate ⇌ ATP + L-glutamate + 7,8-dihydropteroate  (intracellular)
   Genes: R2866_0848

7. 2-amino-4-hydroxy-6-hydroxymethyl-7,8-dihydropteridine-diphosphate:4-aminobenzoate 2-amino-4-hydroxydihydropteridine-6-methenyltransferase (MNXR55231_i), EC 2.5.1.15
   2-Amino-4-hydroxy-6-hydroxymethyl-7,8-dihydropteridine diphosphate + 4-aminobenzoate ⇌ diphosphate(3-) + 7,8-dihydropteroate  (intracellular)
   Genes: R2866_0925

8. 2-amino-4-hydroxy-6-hydroxymethyl-7,8-dihydropteridine:4-aminobenzoate 2-amino-4-hydroxydihydropteridine-6-methenyltransferase (MNXR1587_i), EC 2.5.1.15
   H2O + 7,8-dihydropteroate ⇌ 4-aminobenzoate + 2-amino-6-(hydroxymethyl)-7,8-dihydropteridin-4-ol  (intracellular)
   Genes: R2866_0925

9. ATP:2-amino-4-hydroxy-6-hydroxymethyl-7,8-dihydropteridine 6'-pyrophosphotransferase (MNXR55638_i), EC 2.7.6.3
   H(+) + 2-Amino-4-hydroxy-6-hydroxymethyl-7,8-dihydropteridine diphosphate + AMP ⇌ ATP + 2-amino-6-(hydroxymethyl)-7,8-dihydropteridin-4-ol  (intracellular)
   Genes: R2866_0640

10. 2-amino-4-hydroxy-6-(D-erythro-1,2,3-trihydroxypropyl)-7,8-dihydropteridine glycolaldehyde-lyase (MNXR1567_i), EC 4.1.2.25
   7,8-dihydroneopterin ⇌ glycolaldehyde + 2-amino-6-(hydroxymethyl)-7,8-dihydropteridin-4-ol  (intracellular)
   Genes: R2866_0319

11. 4-amino-4-deoxychorismate pyruvate-lyase (MNXR467_i), EC 4.1.3.38
   H(+) + pyruvate + 4-aminobenzoate ⇌ 4-amino-4-deoxychorismate(1-)  (intracellular)
   Genes: R2866_1232

12. chorismate:L-glutamine aminotransferase (MNXR30623_i), EC 2.6.1.85
   chorismate(2-) + L-glutamine zwitterion ⇌ 4-amino-4-deoxychorismate(1-) + L-glutamate  (intracellular)
   Genes: R2866_1231

13. Tetrahydrofolyl-[Glu](n):L-glutamate gamma-ligase (ADP-forming) (MNXR36005_i), EC 6.3.2.17
   Tetrahydrofolyl-[Glu](n) + ATP + L-glutamate ⇌ Tetrahydrofolyl-[Glu](n) + ADP + phosphate  (intracellular)
   Genes: R2866_0848

14. Tetrahydrofolate:L-glutamate gamma-ligase (ADP-forming) (MNXR55940_i), EC 6.3.2.17
   ATP + (6S)-5,6,7,8-tetrahydrofolate + L-glutamate ⇌ a tetrahydrofolate-glutamate + ADP + phosphate  (intracellular)
   Genes: R2866_0848

15. GTP 8,9-lyase (cyclic pyranopterin monophosphate-forming) (MNXR61132_i), EC 4.1.99.18
   H2O + GTP ⇌ diphosphate(3-) + cyclic pyranopterin monophosphate hydrate  (intracellular)
   Genes: R2866_0780 or R2866_0781

16. R09395 (MNXR61133_i)
   cyclic pyranopterin monophosphate hydrate + 2 a sulfur acceptor ⇌ Molybdopterin  (intracellular)
   Genes: R2866_0782 or R2866_0783

17. 5,6,7,8-tetrahydrofolate:NADP+ oxidoreductase (MNXR14707_i), EC 1.5.1.3
   2 H(+) + 2 NADPH + folate ⇌ 2 NADP(+) + (6S)-5,6,7,8-tetrahydrofolate  (intracellular)
   Genes: R2866_1483

18. 7-aminomethyl-7-carbaguanine:NADP+ oxidoreductase (MNXR8748_i), EC 1.7.1.13
   3 H(+) + 7-cyano-7-deazaguanine + 2 NADPH ⇌ 7-ammoniomethyl-7-deazaguanine + 2 NADP(+)  (intracellular)
   Genes: R2866_0874

19. GTP 8,9-hydrolase (MNXR59148_i), EC 3.5.4.16
   H(+) + H2O + GTP ⇌ Formamidopyrimidine nucleoside triphosphate  (intracellular)
   Genes: R2866_0941

20. formamidopyrimidine nucleoside triphosphate amidohydrolase (MNXR59764_i), EC 3.5.4.16
   H2O + Formamidopyrimidine nucleoside triphosphate ⇌ 2 H(+) + formate + triaminopyrimidine triphosphate  (intracellular)
   Genes: R2866_0941

21. 2,5-Diaminopyrimidine nucleoside triphosphate mutase (MNXR59765_i), EC 3.5.4.16
   H(+) + triaminopyrimidine triphosphate ⇌ 2,5-Diamino-6-(5'-triphosphoryl-3',4'-trihydroxy-2'-oxopentyl)- amino-4-oxopyrimidine  (intracellular)
   Genes: R2866_0941

22. 2-Amino-4-hydroxy-6-(erythro-1,2,3-trihydroxypropyl) dihydropteridine triphosphate hydrolase (MNXR59688_i), EC 3.5.4.16
   H(+) + H2O + 7,8-dihydroneopterin 3'-triphosphate(4-) ⇌ 2,5-Diamino-6-(5'-triphosphoryl-3',4'-trihydroxy-2'-oxopentyl)- amino-4-oxopyrimidine  (intracellular)
   Genes: R2866_0941

23. 7-carboxy-7-carbaguanine:ammonia ligase (ADP-forming) (MNXR19155_i), EC 6.3.4.20
   H(+) + H2O + 7-cyano-7-deazaguanine + ADP + phosphate ⇌ NH4(+) + ATP + 7-carboxy-7-deazaguanine  (intracellular)
   Genes: R2866_1212

24. 2-amino-4-hydroxy-6-(erythro-1,2,3-trihydroxypropyl) dihydropteridine triphosphate lyase (MNXR4511_i), EC 4.2.3.12
   H(+) + triphosphate(4-) + 6-pyruvoyl-5,6,7,8-tetrahydropterin ⇌ H(+) + 7,8-dihydroneopterin 3'-triphosphate(4-)  (intracellular)
   Genes: R2866_1213

25. 7,8-dihydroneopterin 3'-triphosphate acetaldehyde-lyase (6-carboxy-5,6,7,8-tetrahydropterin and triphosphate-forming) (MNXR19140_i), EC 4.1.2.50
   H(+) + H2O + 7,8-dihydroneopterin 3'-triphosphate(4-) ⇌ 2 H(+) + 6-carboxy-5,6,7,8-tetrahydropterin + triphosphate(4-) + acetaldehyde  (intracellular)
   Genes: R2866_1213

Genes: R2866_1483, R2866_1231, R2866_1232, R2866_0848, R2866_0925, R2866_0640, R2866_0319, R2866_0941, R2866_1213, R2866_0780, R2866_0781, R2866_0782, R2866_0783, R2866_1212, R2866_0874